Pentose and glucuronate interconversions in Helicobacter pylori Shi470
Subsystem of AGORA2 Helicobacter pylori Shi470, a genome-scale metabolic model of Helicobacter pylori Shi470, version 2.01. It holds 5 reactions and 6 genes.
Reactions are grouped by the subsystem they have in other AGORA2 strains.

1. L-arabinose isomerase, EC 5.3.1.4
   L-arabinose <=> L-Ribulose  (cytoplasm)
   Genes: HPSH_RS00215

2. 2-dehydro-3-deoxygluconokinase, EC 2.7.1.178, 2.7.1.45
   2-Dehydro-3-deoxy-D-gluconate + ATP => 2-Dehydro-3-deoxy-D-gluconate 6-phosphate + ADP + proton  (cytoplasm)
   Genes: HPSH_RS02480

3. D ribose aldose ketose isomerase
   D-ribose <=> D-ribulose  (cytoplasm)
   Genes: HPSH_RS06250

4. L-ribulose-5-phosphate 3-epimerase
   L-Ribulose 5-phosphate <=> L-Xylulose 5-phosphate  (cytoplasm)
   Genes: 512562.5.1549_38.peg

5. xylose isomerase, EC 5.3.1.5
   aldehydo-D-xylose <=> D-xylulose  (cytoplasm)
   Genes: HPSH_RS05675 or WP_000957649.1

Genes: HPSH_RS00215, HPSH_RS02480, HPSH_RS06250, 512562.5.1549_38.peg, HPSH_RS05675, WP_000957649.1